# Porphyrin metabolism - Neisseria meningitidis 8013 (serogroup C)
KEGG pathway nmt00860
Organism: Neisseria meningitidis 8013 (serogroup C) (Prokaryotes > Bacteria > Betaproteobacteria > Neisseria)
The steps and any description are KEGG's general ones. This genome's genes are matched to them by orthology.
Class: Metabolism > Metabolism of cofactors and vitamins

Heme biosynthesis, plants and bacteria, glutamate => heme (module M00121, complete in this genome)
1. L-Glutamate => L-Glutamyl-tRNA(Glu). tRNA(Glu) + L-Glutamate + ATP <=> L-Glutamyl-tRNA(Glu) + Diphosphate + AMP (R05578, EC 6.1.1.17). Catalysed by glutamyl-tRNA synthetase: gltX (NMV_0003).
2. L-Glutamyl-tRNA(Glu) => (S)-4-Amino-5-oxopentanoate. L-Glutamyl-tRNA(Glu) + NADPH + H+ <=> (S)-4-Amino-5-oxopentanoate + tRNA(Glu) + NADP+ (R04109, EC 1.2.1.70). Catalysed by glutamyl-tRNA reductase: hemA (NMV_1845).
3. (S)-4-Amino-5-oxopentanoate => 5-Aminolevulinate. 5-Aminolevulinate <=> (S)-4-Amino-5-oxopentanoate (R02272, EC 5.4.3.8). Catalysed by glutamate-1-semialdehyde 2,1-aminomutase: hemL (NMV_2054).
4. 5-Aminolevulinate => Porphobilinogen. 2 5-Aminolevulinate <=> Porphobilinogen + 2 H2O (R00036, EC 4.2.1.24). Catalysed by porphobilinogen synthase: hemB (NMV_1595).
5. Porphobilinogen => Hydroxymethylbilane. 4 Porphobilinogen + H2O <=> Hydroxymethylbilane + 4 Ammonia (R00084, EC 2.5.1.61). Catalysed by hydroxymethylbilane synthase: hemC (NMV_1888).
6. Hydroxymethylbilane => Uroporphyrinogen III. Hydroxymethylbilane <=> Uroporphyrinogen III + H2O (R03165, EC 4.2.1.75). Catalysed by uroporphyrinogen-III synthase: hemD (NMV_1618).
7. Uroporphyrinogen III => Coproporphyrinogen III. Uroporphyrinogen III <=> Coproporphyrinogen III + 4 CO2 (R03197, EC 4.1.1.37). Catalysed by uroporphyrinogen decarboxylase: hemE (NMV_1615).
8. Coproporphyrinogen III => Protoporphyrinogen IX. Coproporphyrinogen III + 2 S-Adenosyl-L-methionine <=> Protoporphyrinogen IX + 2 CO2 + 2 L-Methionine + 2 5'-Deoxyadenosine (R06895, EC 1.3.98.3). Catalysed by oxygen-independent coproporphyrinogen III oxidase: hemN (NMV_0417).
9. Protoporphyrinogen IX => Protoporphyrin. Protoporphyrinogen IX + 3 Acceptor <=> Protoporphyrin + 3 Reduced acceptor (R12605, EC 1.3.99.-). Catalysed by protoporphyrinogen IX oxidase: NMV_0344.
10. Protoporphyrin => Heme. Protoporphyrin + Fe2+ <=> Heme + 2 H+ (R00310, EC 4.98.1.1). Catalysed by protoporphyrin/coproporphyrin ferrochelatase: hemH (NMV_1682).

Siroheme biosynthesis, glutamyl-tRNA => siroheme (module M00846, complete in this genome)
1. L-Glutamyl-tRNA(Glu) => (S)-4-Amino-5-oxopentanoate. Reaction R04109 (hemA), as in step 2 of module M00121.
2. (S)-4-Amino-5-oxopentanoate => 5-Aminolevulinate. Reaction R02272 (hemL), as in step 3 of module M00121.
3. 5-Aminolevulinate => Porphobilinogen. Reaction R00036 (hemB), as in step 4 of module M00121.
4. Porphobilinogen => Hydroxymethylbilane. Reaction R00084 (hemC), as in step 5 of module M00121.
5. Hydroxymethylbilane => Uroporphyrinogen III. Reaction R03165 (hemD), as in step 6 of module M00121.
6. Uroporphyrinogen III => Precorrin 2. 2 S-Adenosyl-L-methionine + Uroporphyrinogen III <=> 2 S-Adenosyl-L-homocysteine + Precorrin 2 (R03194, EC 2.1.1.107). Catalysed by uroporphyrin-III C-methyltransferase / precorrin-2 dehydrogenase / sirohydrochlorin ferrochelatase: cysG (NMV_1233); uroporphyrin-III C-methyltransferase: NMV_1617.
7. Precorrin 2 => Sirohydrochlorin. Precorrin 2 + NAD+ <=> Sirohydrochlorin + NADH + H+ (R03947, EC 1.3.1.76). Catalysed by uroporphyrin-III C-methyltransferase / precorrin-2 dehydrogenase / sirohydrochlorin ferrochelatase: cysG.
8. Sirohydrochlorin => Siroheme. Siroheme + 2 H+ <=> Fe2+ + Sirohydrochlorin (R02864, EC 4.99.1.4). Catalysed by uroporphyrin-III C-methyltransferase / precorrin-2 dehydrogenase / sirohydrochlorin ferrochelatase: cysG.

Further reactions
- Coproporphyrin III => Fe-coproporphyrin III. Fe-coproporphyrin III + 2 H+ <=> Coproporphyrin III + Fe2+ (R11329, EC 4.99.1.9). Catalysed by protoporphyrin/coproporphyrin ferrochelatase: hemH.
- Uroporphyrinogen I => Coproporphyrinogen I. Uroporphyrinogen I <=> Coproporphyrinogen I + 4 CO2 (R04972, EC 4.1.1.37). Catalysed by uroporphyrinogen decarboxylase: hemE.
- Fe2+ => Fe3+. Oxygen + 4 Fe2+ + 4 H+ <=> 4 Fe3+ + 2 H2O (R00078, EC 1.16.3.1). Catalysed by bacterioferritin: bfrA (NMV_1219), bfrB (NMV_1220).
- Heme => Biliverdin-IX-delta + Fe2+. Heme + 3 Reduced acceptor + 3 Oxygen <=> Biliverdin-IX-delta + CO + Fe2+ + 3 Acceptor + 3 H2O (R11816, EC 1.14.99.58). Catalysed by heme oxygenase (biliverdin-IX-beta and delta-forming): hemO (NMV_0703).
- Heme => Biliverdin-IX-beta + Fe2+. Heme + 3 Reduced acceptor + 3 Oxygen <=> Biliverdin-IX-beta + CO + Fe2+ + 3 Acceptor + 3 H2O (R11817, EC 1.14.99.58). Catalysed by heme oxygenase (biliverdin-IX-beta and delta-forming): hemO.

Modules complete in this genome
- Heme biosynthesis, plants and bacteria, glutamate => heme (M00121)
- Siroheme biosynthesis, glutamyl-tRNA => siroheme (M00846)
